One subsystem of 93061.132 (emmamglass/PATHGENN), a genome-scale metabolic model of Staphylococcus aureus subsp. aureus NCTC 8325: 19 reactions and 24 genes.
The model file names no subsystems; reactions are grouped by the subsystem or pathway that their identifiers have in BiGG, VMH, KEGG or MetaCyc, so a group may be only a fragment of its pathway.
The model names genes by KEGG entries, such as sau:SA1558. These are probably homologs, not this organism's own genes.

reaction | equation | compartment | EC | gene rule | PMID
Dahpsyn-Rxn.N | H2O + Phosphoenolpyruvate + D-Erythrose4-phosphate → DAHP + Phosphate | cytosol | 2.5.1.54, 4.1.2.15 | sau:SA1558 | -
3-Dehydroquinate-Synthase-Rxn.D | DAHP → 5-Dehydroquinate + Phosphate | cytosol | 4.2.3.4 | sao:SAOUHSC_01482 | -
3-DEHYDROQUINATE-DEHYDRATASE-RXN | 5-Dehydroquinate ⇌ H2O + 3-Dehydroshikimate | cytosol | 4.2.1.10 | puv:PUV_21100 or sac:SACOL0873 | -
Shikimate 5-Dehydrogenase | NADP + Shikimate ⇌ 3-Dehydroshikimate + NADPH + H+ | cytosol | 1.1.1.25, 1.1.1.282 | msu:MS0133 or puv:PUV_21100 or sac:SACOL1652 | -
L-Arogenate hydro-lyase (decarboxylating) | Pretyrosine + H+ → L-Phenylalanine + H2O + CO2 | cytosol | 4.2.1.51, 4.2.1.91 | klw:DA718_06690 or sau:SA1731 or vow:A9237_17550 | -
ATP:shikimate 3-phosphotransferase | Shikimate + ATP ⇌ 3-phosphoshikimate + ADP + H+ | cytosol | 2.7.1.71 | sac:SACOL1596 | -
3-Phosphoshikimate 1-Carboxyvinyltransferase | Phosphoenolpyruvate + 3-phosphoshikimate → 5-O--1-Carboxyvinyl-3-phosphoshikimate + Phosphate | cytosol | 2.5.1.19 | een:BBD30_05545 or sam:MW1354 | -
Chorismate Synthase | 5-O--1-Carboxyvinyl-3-phosphoshikimate → Phosphate + Chorismate | cytosol | 4.2.3.5 | sac:SACOL1506 | -
Chorismate Mutase | Chorismate → Prephenate | cytosol | 5.4.99.5 | sau:SA1558 or sau:SA1469 | -
Prephenate Dehydratase | H+ + Prephenate → Phenylpyruvate + H2O + CO2 | cytosol | 4.2.1.51, 4.2.1.91 | klw:DA718_06690 or sau:SA1731 or vow:A9237_17550 | -
Prephenate Dehydrogenase | NAD + Prephenate → p-hydroxyphenylpyruvate + NADH + CO2 | cytosol | 1.3.1.12 | sao:SAOUHSC_01364 | -
L-arogenate:2-oxoglutarate aminotransferase | Oxaloacetate + Pretyrosine ⇌ L-Aspartate + Prephenate | cytosol | 2.6.1.57, 2.6.1.78 | mdv:C5Q96_00430 | -
ANS | L-Glutamine + Chorismate → Pyruvate + L-Glutamate + H+ + Anthranilate | cytosol | 4.1.3.27 | sac:SACOL1403 or sam:MW1255 | -
ANPRT | Anthranilate + PRPP → PPi + H+ + N-5-phosphoribosyl-anthranilate | cytosol | 2.4.2.18 | daa:AKL17_1428 or sac:SACOL1405 | -
Pra Isomerase | N-5-phosphoribosyl-anthranilate ⇌ 1-(2-carboxyphenylamino)-1-deoxyribulose 5-phosphate | cytosol | 5.3.1.24 | sah:SaurJH1_1461 | -
1-(2-Carboxyphenylamino)-1-deoxy-D-ribulose-5-phosphate | H+ + 1-(2-carboxyphenylamino)-1-deoxyribulose 5-phosphate → H2O + CO2 + Indoleglycerol phosphate | cytosol | 4.1.1.48 | sam:MW1257 | -
(1S,2R)-1-C-(Indol-3-Yl)Glycerol 3-Phosphate D-Glyceraldehyde-3-Phosphate-Lyase | Indoleglycerol phosphate ⇌ indol + Glyceraldehyde3-phosphate | cytosol | 4.1.2.8, 4.2.1.20 | sam:MW1259 or sam:MW1260 | -
L-Serine hydro-lyase (adding indoleglycerol-phosphate) | L-Serine + indol → L-Tryptophan + H2O | cytosol | 4.2.1.122, 4.2.1.20 | sam:MW1259 or sam:MW1260 | -
Chorismate Pyruvate-Lyase (Amino-Accepting; Anthranilate-Forming) | NH3 + Chorismate → H2O + Pyruvate + H+ + Anthranilate | cytosol | 4.1.3.27 | sac:SACOL1403 or sam:MW1255 | -

Genes: sah:SaurJH1_1461, sau:SA1558, sau:SA1469, sac:SACOL1403, sam:MW1255, klw:DA718_06690, sau:SA1731, vow:A9237_17550, sam:MW1259, sam:MW1260, sao:SAOUHSC_01364, sao:SAOUHSC_01482, sam:MW1257, sac:SACOL1596, een:BBD30_05545, sam:MW1354, msu:MS0133, puv:PUV_21100, sac:SACOL1652, sac:SACOL0873, mdv:C5Q96_00430, daa:AKL17_1428, sac:SACOL1405, sac:SACOL1506

Subsystem: Phenylalanine, tyrosine and tryptophan biosynthesis